Metabolic pathways - Spiribacter curvatus (part 6 of 6)
KEGG pathway spiu01100
Organism: Spiribacter curvatus (Prokaryotes > Bacteria > other Gammaproteobacteria > Spiribacter)
Genes are placed on KEGG's reference pathway by orthology. The organism may not use every step.

Further reactions:
  D-Arginine <=> 5-Guanidino-2-oxopentanoate. D-Arginine + 2-Oxo acid <=> 5-Guanidino-2-oxopentanoate + D-Amino acid (R02924, EC 2.6.1.21). Catalysed by D-alanine transaminase: SPICUR_06965.
  Indole <=> L-Tryptophan. L-Serine + Indole <=> L-Tryptophan + H2O (R00674, EC 4.2.1.20). Catalysed by tryptophan synthase alpha chain: SPICUR_07215; tryptophan synthase beta chain: SPICUR_07220; tryptophan synthase beta chain: SPICUR_06375.
  Pyridoxal phosphate <=> Pyridoxamine phosphate. Pyridoxamine phosphate + H2O + Oxygen <=> Pyridoxal phosphate + Ammonia + Hydrogen peroxide (R00277, EC 1.4.3.5). Catalysed by pyridoxamine 5'-phosphate oxidase: SPICUR_03130, SPICUR_03595.
  Thiamine <=> 5-(2-Hydroxyethyl)-4-methylthiazole + 4-Amino-5-hydroxymethyl-2-methylpyrimidine. Thiamine + H2O <=> 4-Amino-5-hydroxymethyl-2-methylpyrimidine + 5-(2-Hydroxyethyl)-4-methylthiazole + H+ (R02133, EC 3.5.99.2). Catalysed by thiaminase (transcriptional activator TenA): SPICUR_05455.
  4-Amino-5-aminomethyl-2-methylpyrimidine <=> 4-Amino-5-hydroxymethyl-2-methylpyrimidine. 4-Amino-5-aminomethyl-2-methylpyrimidine + H2O <=> 4-Amino-5-hydroxymethyl-2-methylpyrimidine + Ammonia (R09993, EC 3.5.99.2). Catalysed by thiaminase (transcriptional activator TenA): SPICUR_05455.
  Tryptamine <=> Indole-3-acetaldehyde. Tryptamine + H2O + Oxygen <=> Indole-3-acetaldehyde + Ammonia + Hydrogen peroxide (R02173, EC 1.4.3.4). Catalysed by monoamine oxidase: SPICUR_05910.
  dTTP <=> dTMP. dTTP + H2O <=> dTMP + Diphosphate (R11323, EC 3.6.1.9, 3.6.1.-). Catalysed by nucleoside triphosphate diphosphatase: SPICUR_04735; nucleoside triphosphate pyrophosphatase: SPICUR_08040.
  Thymidine <=> dTMP. dTMP + H2O <=> Thymidine + Orthophosphate (R01569, EC 3.1.3.5). Catalysed by 5'/3'-nucleotidase: SPICUR_04880.
  Biotin <=> Biotinyl-5'-AMP. ATP + Biotin <=> Diphosphate + Biotinyl-5'-AMP (R01074, EC 6.3.4.15). Catalysed by BirA family transcriptional regulator, biotin operon repressor / biotin---[acetyl-CoA-carboxylase] ligase: SPICUR_08605.
  Biotinyl-5'-AMP <=> Holo-[carboxylase]. Biotinyl-5'-AMP + Apo-[carboxylase] <=> AMP + Holo-[carboxylase] (R05145, EC 6.3.4.15). Catalysed by BirA family transcriptional regulator, biotin operon repressor / biotin---[acetyl-CoA-carboxylase] ligase: SPICUR_08605.
  HCO3- <=> CO2. HCO3- + H+ <=> CO2 + H2O (R10092, EC 4.2.1.1). Catalysed by carbonic anhydrase: SPICUR_03670.
  4a-Hydroxytetrahydrobiopterin <=> Dihydrobiopterin. 4a-Hydroxytetrahydrobiopterin <=> Dihydrobiopterin + H2O (R04734, EC 4.2.1.96). Catalysed by 4a-hydroxytetrahydrobiopterin dehydratase: SPICUR_04730.
  Tetrahydrobiopterin <=> 7,8-Dihydrobiopterin. Tetrahydrobiopterin + NADP+ <=> 7,8-Dihydrobiopterin + NADPH + H+ (R11765, EC 1.5.1.3). Catalysed by dihydrofolate reductase: SPICUR_09330.
  O-Acetyl-L-serine <=> S-Sulfo-L-cysteine. O-Acetyl-L-serine + Thiosulfate <=> S-Sulfo-L-cysteine + Acetate (R03132, EC 2.5.1.144). Catalysed by S-sulfo-L-cysteine synthase (O-acetyl-L-serine-dependent): SPICUR_04260.
  Tyramine <=> 4-Hydroxyphenylacetaldehyde. Tyramine + H2O + Oxygen <=> 4-Hydroxyphenylacetaldehyde + Ammonia + Hydrogen peroxide (R02382, EC 1.4.3.4). Catalysed by monoamine oxidase: SPICUR_05910.
  S-(Hydroxymethyl)glutathione <=> S-Formylglutathione. S-(Hydroxymethyl)glutathione + NAD+ <=> S-Formylglutathione + NADH + H+ (R06983, EC 1.1.1.284). Catalysed by S-(hydroxymethyl)glutathione dehydrogenase / alcohol dehydrogenase: SPICUR_00845.
  S-Formylglutathione <=> Formate. S-Formylglutathione + H2O <=> Formate + Glutathione (R00527, EC 3.1.2.12). Catalysed by S-formylglutathione hydrolase: SPICUR_00850.
  Sarcosine <=> Betaine. 2 S-Adenosyl-L-methionine + Sarcosine <=> 2 S-Adenosyl-L-homocysteine + Betaine (R10061, EC 2.1.1.157). Catalysed by sarcosine/dimethylglycine N-methyltransferase: SPICUR_05635.
  Dopamine <=> 3,4-Dihydroxyphenylacetaldehyde. Dopamine + H2O + Oxygen <=> 3,4-Dihydroxyphenylacetaldehyde + Ammonia + Hydrogen peroxide (R04300, EC 1.4.3.4). Catalysed by monoamine oxidase: SPICUR_05910.
  3-Methoxytyramine <=> 3-Methoxy-4-hydroxyphenylacetaldehyde. 3-Methoxytyramine + H2O + Oxygen <=> 3-Methoxy-4-hydroxyphenylacetaldehyde + Hydrogen peroxide + Ammonia (R04890, EC 1.4.3.4). Catalysed by monoamine oxidase: SPICUR_05910.
  Propanoate <=> Propanoyl-CoA. ATP + Propanoate + CoA <=> AMP + Diphosphate + Propanoyl-CoA (R00925, EC 6.2.1.1, 6.2.1.17). Catalysed by acetyl-CoA synthetase: SPICUR_03355; propionyl-CoA synthetase: SPICUR_04445.
  D-Tagatose 6-phosphate <=> D-Tagatose 1,6-bisphosphate. D-Tagatose 6-phosphate + ATP <=> D-Tagatose 1,6-bisphosphate + ADP (R03236, EC 2.7.1.11). Catalysed by ATP-dependent phosphofructokinase / diphosphate-dependent phosphofructokinase: SPICUR_08745.
  myo-Inositol 4-phosphate <=> myo-Inositol. myo-Inositol 4-phosphate + H2O <=> myo-Inositol + Orthophosphate (R01186, EC 3.1.3.25). Catalysed by myo-inositol-1(or 4)-monophosphatase: SPICUR_03055.
  Glycerone <=> Glycerone phosphate. Phosphoenolpyruvate + Glycerone <=> Pyruvate + Glycerone phosphate (R01012, EC 2.7.1.121). Catalysed by phosphoenolpyruvate---glycerone phosphotransferase subunit DhaK: SPICUR_08525, SPICUR_08540; phosphoenolpyruvate---glycerone phosphotransferase subunit DhaL: SPICUR_08530, SPICUR_08535.
  L-Noradrenaline <=> 3,4-Dihydroxymandelaldehyde. L-Noradrenaline + H2O + Oxygen <=> 3,4-Dihydroxymandelaldehyde + Ammonia + Hydrogen peroxide (R02532, EC 1.4.3.4). Catalysed by monoamine oxidase: SPICUR_05910.
  3,4-Dihydroxymandelaldehyde <=> L-Adrenaline. L-Adrenaline + H2O + Oxygen <=> 3,4-Dihydroxymandelaldehyde + Methylamine + Hydrogen peroxide (R02919, EC 1.4.3.4). Catalysed by monoamine oxidase: SPICUR_05910.
  L-Metanephrine <=> 3-Methoxy-4-hydroxyphenylglycolaldehyde. L-Metanephrine + H2O + Oxygen <=> 3-Methoxy-4-hydroxyphenylglycolaldehyde + Hydrogen peroxide + Methylamine (R04894, EC 1.4.3.4). Catalysed by monoamine oxidase: SPICUR_05910.
  3,4-Dihydroxymandelaldehyde <=> 3,4-Dihydroxyphenylethyleneglycol. 3,4-Dihydroxyphenylethyleneglycol + NAD+ <=> 3,4-Dihydroxymandelaldehyde + NADH + H+ (R04880, EC 1.1.1.1). Catalysed by S-(hydroxymethyl)glutathione dehydrogenase / alcohol dehydrogenase: SPICUR_00845.
  L-Normetanephrine <=> 3-Methoxy-4-hydroxyphenylglycolaldehyde. L-Normetanephrine + H2O + Oxygen <=> 3-Methoxy-4-hydroxyphenylglycolaldehyde + Ammonia + Hydrogen peroxide (R04893, EC 1.4.3.4). Catalysed by monoamine oxidase: SPICUR_05910.
  Creatinine <=> Creatine. Creatinine + H2O <=> Creatine (R01884, EC 3.5.2.10). Catalysed by creatinine amidohydrolase: SPICUR_06815.
  L-Glutamate 5-semialdehyde <=> L-Glutamate. L-Glutamate 5-semialdehyde + NAD+ + H2O <=> L-Glutamate + NADH + H+ (R00245, EC 1.2.1.88). Catalysed by RHH-type transcriptional regulator, proline utilization regulon repressor / proline dehydrogenase / delta 1-pyrroline-5-carboxylate dehydrogenase: SPICUR_00905.
  3'-Phosphoadenylyl sulfate <=> Adenylyl sulfate. 3'-Phosphoadenylyl sulfate + H2O <=> Adenylyl sulfate + Orthophosphate (R00508, EC 3.1.3.7). Catalysed by 3'(2'), 5'-bisphosphate nucleotidase: SPICUR_09345.
  sn-Glycerol 3-phosphate <=> Glycerone phosphate. sn-Glycerol 3-phosphate + NAD+ <=> Glycerone phosphate + NADH + H+ (R00842, EC 1.1.1.94). Catalysed by glycerol-3-phosphate dehydrogenase (NAD(P)+): SPICUR_00065.
  sn-Glycerol 3-phosphate <=> Glycerone phosphate. sn-Glycerol 3-phosphate + NADP+ <=> Glycerone phosphate + NADPH + H+ (R00844, EC 1.1.1.94). Catalysed by glycerol-3-phosphate dehydrogenase (NAD(P)+): SPICUR_00065.
  sn-Glycerol 3-phosphate <=> Glycerol. ATP + Glycerol <=> ADP + sn-Glycerol 3-phosphate (R00847, EC 2.7.1.30). Catalysed by glycerol kinase: SPICUR_08920.
  sn-Glycerol 3-phosphate <=> Glycerone phosphate. sn-Glycerol 3-phosphate + FAD <=> Glycerone phosphate + FADH2 (R00848, EC 1.1.5.3). Catalysed by glycerol-3-phosphate dehydrogenase: SPICUR_04360, SPICUR_08910.
  sn-Glycerol 3-phosphate <=> 1-Acyl-sn-glycerol 3-phosphate. Acyl phosphate + sn-Glycerol 3-phosphate <=> 1-Acyl-sn-glycerol 3-phosphate + Orthophosphate (R12241, EC 2.3.1.275). Catalysed by acyl phosphate:glycerol-3-phosphate acyltransferase: SPICUR_00480.
  CDP-diacylglycerol <=> Phosphatidylglycerophosphate. CDP-diacylglycerol + sn-Glycerol 3-phosphate <=> CMP + Phosphatidylglycerophosphate (R01801, EC 2.7.8.5). Catalysed by CDP-diacylglycerol---glycerol-3-phosphate 3-phosphatidyltransferase: SPICUR_04325.
  Cardiolipin <=> Phosphatidylglycerol. 2 Phosphatidylglycerol <=> Cardiolipin + Glycerol (R07390, EC 2.7.8.-). Catalysed by cardiolipin synthase A/B: SPICUR_07010.
  D-Glucose 6-phosphate <=> D-Glucose. ATP + D-Glucose <=> ADP + D-Glucose 6-phosphate (R00299, EC 2.7.1.2). Catalysed by glucokinase: SPICUR_03865.
  D-Glucose 6-phosphate <=> D-Fructose 6-phosphate (R00771, EC 5.3.1.9). Catalysed by glucose-6-phosphate isomerase: SPICUR_02755.
  D-Ornithine <=> 5-Amino-2-oxopentanoic acid. D-Ornithine + 2-Oxo acid <=> 5-Amino-2-oxopentanoic acid + D-Amino acid (R02459, EC 2.6.1.21). Catalysed by D-alanine transaminase: SPICUR_06965.
  Glutathione <=> Cys-Gly. Glutathione + H2O <=> Cys-Gly + L-Glutamate (R00494, EC 3.4.19.13). Catalysed by gamma-glutamyltranspeptidase / glutathione hydrolase: SPICUR_05605.
  Glutathione <=> (5-L-Glutamyl)-L-amino acid. Glutathione + L-Amino acid <=> Cys-Gly + (5-L-Glutamyl)-L-amino acid (R01262, EC 2.3.2.2). Catalysed by gamma-glutamyltranspeptidase / glutathione hydrolase: SPICUR_05605.
  Glutathione <=> R-S-Glutathione. RX + Glutathione <=> Halide + R-S-Glutathione (R03522, EC 2.5.1.18). Catalysed by glutathione S-transferase: SPICUR_08950.
  R-S-Glutathione <=> R-S-Cysteinylglycine. R-S-Glutathione + H2O <=> R-S-Cysteinylglycine + L-Glutamate (R03916, EC 2.3.2.2). Catalysed by gamma-glutamyltranspeptidase / glutathione hydrolase: SPICUR_05605.
  Glutathione disulfide <=> Glutathione. 2 Glutathione + NADP+ <=> Glutathione disulfide + NADPH + H+ (R00115, EC 1.8.1.7). Catalysed by glutathione reductase (NADPH): SPICUR_01405.
  Glutathione disulfide <=> Glutathione. Hydrogen peroxide + 2 Glutathione <=> Glutathione disulfide + 2 H2O (R00274, EC 1.11.1.9). Catalysed by glutathione peroxidase: SPICUR_09080.
  (R)-2,3-Dihydroxypropane-1-sulfonate <=> (2R)-3-Sulfolactate. (R)-2,3-Dihydroxypropane-1-sulfonate + 2 NAD+ + H2O <=> (2R)-3-Sulfolactate + 2 NADH + 2 H+ (R09545, EC 1.1.1.308). Catalysed by sulfopropanediol 3-dehydrogenase: SPICUR_05125.
  (R)-Malate <=> Pyruvate. (R)-Malate + NAD+ <=> Pyruvate + CO2 + NADH + H+ (R00215, EC 1.1.1.83). Catalysed by tartrate dehydrogenase/decarboxylase / D-malate dehydrogenase: SPICUR_00680.
  4-Hydroxy-2-oxoglutarate <=> Glyoxylate. 4-Hydroxy-2-oxoglutarate <=> Pyruvate + Glyoxylate (R00470, EC 4.1.3.42). Catalysed by 2-dehydro-3-deoxyphosphogluconate aldolase / (4S)-4-hydroxy-2-oxoglutarate aldolase: SPICUR_03885.
  L-Asparagine <=> L-Aspartate. L-Asparagine + H2O <=> L-Aspartate + Ammonia (R00485, EC 3.5.1.1). Catalysed by L-asparaginase: SPICUR_05815.
  ITP <=> IMP. ITP + H2O <=> IMP + Diphosphate (R00720, EC 3.6.1.66). Catalysed by XTP/dITP diphosphohydrolase: SPICUR_01520; nucleoside triphosphate diphosphatase: SPICUR_04735.
  ITP <=> IDP. ATP + IDP <=> ADP + ITP (R00722, EC 2.7.4.6). Catalysed by nucleoside-diphosphate kinase: SPICUR_03085.
  Ethanol <=> Acetaldehyde. Ethanol + NADP+ <=> Acetaldehyde + NADPH + H+ (R00746, EC 1.1.1.2). Catalysed by alcohol dehydrogenase (NADP+): SPICUR_05250.
  Ethanol <=> Acetaldehyde. Ethanol + NAD+ <=> Acetaldehyde + NADH + H+ (R00754, EC 1.1.1.1). Catalysed by S-(hydroxymethyl)glutathione dehydrogenase / alcohol dehydrogenase: SPICUR_00845.
  P1,P4-Bis(5'-uridyl) tetraphosphate <=> UTP. P1,P4-Bis(5'-uridyl) tetraphosphate + H2O <=> UTP + UMP (R00969, EC 3.6.1.17). Catalysed by bis(5'-nucleosidyl)-tetraphosphatase: SPICUR_01430.
  D-Ribose <=> D-Ribose 5-phosphate. ATP + D-Ribose <=> ADP + D-Ribose 5-phosphate (R01051, EC 2.7.1.15). Catalysed by ribokinase: SPICUR_02250.
  ADP-ribose <=> D-Ribose 5-phosphate. ADP-ribose + H2O <=> AMP + D-Ribose 5-phosphate (R01054, EC 3.6.1.13, 3.6.1.-). Catalysed by ADP-ribose diphosphatase: SPICUR_04280.
  P1,P4-Bis(5'-guanosyl) tetraphosphate <=> GTP. P1,P4-Bis(5'-guanosyl) tetraphosphate + H2O <=> GTP + GMP (R01232, EC 3.6.1.17). Catalysed by bis(5'-nucleosidyl)-tetraphosphatase: SPICUR_01430.
  O-Acetyl-L-homoserine <=> L-Homocysteine. O-Acetyl-L-homoserine + Hydrogen sulfide <=> L-Homocysteine + Acetate (R01287, EC 2.5.1.49). Catalysed by O-acetylhomoserine (thiol)-lyase: SPICUR_02100.
  Acyl-[acyl-carrier protein] <=> trans-2,3-Dehydroacyl-[acyl-carrier protein]. Acyl-[acyl-carrier protein] + NADP+ <=> trans-2,3-Dehydroacyl-[acyl-carrier protein] + NADPH + H+ (R01404, EC 1.3.1.10). Catalysed by enoyl-[acyl-carrier protein] reductase I: SPICUR_02975, SPICUR_05660.
  Cob(I)alamin <=> Cobamide coenzyme. ATP + Cob(I)alamin <=> Triphosphate + Cobamide coenzyme (R01492, EC 2.5.1.17). Catalysed by cob(I)alamin adenosyltransferase: SPICUR_01110, SPICUR_08735.
  Deoxycytidine <=> dCMP. dCMP + H2O <=> Deoxycytidine + Orthophosphate (R01664, EC 3.1.3.5). Catalysed by 5'/3'-nucleotidase: SPICUR_04880.
  Pyridoxal <=> Pyridoxamine. Pyridoxamine + H2O + Oxygen <=> Pyridoxal + Ammonia + Hydrogen peroxide (R01710, EC 1.4.3.5). Catalysed by pyridoxamine 5'-phosphate oxidase: SPICUR_03130, SPICUR_03595.
  Pyridoxal <=> Pyridoxine. Pyridoxine + Oxygen <=> Pyridoxal + Hydrogen peroxide (R01711, EC 1.4.3.5). Catalysed by pyridoxamine 5'-phosphate oxidase: SPICUR_03130, SPICUR_03595.
  (R)-S-Lactoylglutathione <=> (R)-Lactate. (R)-S-Lactoylglutathione + H2O <=> Glutathione + (R)-Lactate (R01736, EC 3.1.2.6). Catalysed by hydroxyacylglutathione hydrolase: SPICUR_07070.
  O-Acetyl-L-homoserine <=> L-Homoserine. Acetyl-CoA + L-Homoserine <=> CoA + O-Acetyl-L-homoserine (R01776, EC 2.3.1.31). Catalysed by homoserine O-acetyltransferase/O-succinyltransferase: SPICUR_01685.
  O-Acetyl-L-homoserine <=> L-Homocysteine. O-Acetyl-L-homoserine + Thiosulfate + Thioredoxin + H+ <=> L-Homocysteine + Sulfite + Thioredoxin disulfide + Acetate (R02026). Catalysed by O-acetylhomoserine (thiol)-lyase: SPICUR_02100.
  N-Methylhistamine <=> Methylimidazole acetaldehyde. N-Methylhistamine + H2O + Oxygen <=> Methylimidazole acetaldehyde + Ammonia + Hydrogen peroxide (R04674, EC 1.4.3.4). Catalysed by monoamine oxidase: SPICUR_05910.
  Nicotinamide-beta-riboside <=> Nicotinamide. Nicotinamide-beta-riboside + Orthophosphate <=> Nicotinamide + alpha-D-Ribose 1-phosphate (R02294, EC 2.4.2.1). Catalysed by purine-nucleoside phosphorylase: SPICUR_08120.
  Nicotinamide-beta-riboside <=> Nicotinamide D-ribonucleotide. Nicotinamide D-ribonucleotide + H2O <=> Nicotinamide-beta-riboside + Orthophosphate (R02323, EC 3.1.3.5). Catalysed by 5'/3'-nucleotidase: SPICUR_04880.
  Nicotinamide D-ribonucleotide <=> NAD+. NAD+ + H2O <=> AMP + Nicotinamide D-ribonucleotide (R00103, EC 3.6.1.9). Catalysed by nucleoside triphosphate diphosphatase: SPICUR_04735.
  Nicotinamide D-ribonucleotide <=> NAD+. ATP + Nicotinamide D-ribonucleotide <=> Diphosphate + NAD+ (R00137, EC 2.7.7.18). Catalysed by nicotinate-nucleotide adenylyltransferase: SPICUR_08055.
  Nicotinamide D-ribonucleotide <=> Nicotinate D-ribonucleotide. Nicotinamide D-ribonucleotide + H2O <=> Nicotinate D-ribonucleotide + Ammonia (R02322, EC 3.5.1.42). Catalysed by nicotinamide-nucleotide amidase: SPICUR_04035.
  Deoxyuridine <=> dUMP. dUMP + H2O <=> Deoxyuridine + Orthophosphate (R02102, EC 3.1.3.5). Catalysed by 5'/3'-nucleotidase: SPICUR_04880.
  Deoxyuridine <=> Uracil. Deoxyuridine + Orthophosphate <=> Uracil + 2-Deoxy-D-ribose 1-phosphate (R02484, EC 2.4.2.1). Catalysed by purine-nucleoside phosphorylase: SPICUR_08120.
  (R)-S-Lactoylglutathione <=> Methylglyoxal. (R)-S-Lactoylglutathione <=> Glutathione + Methylglyoxal (R02530, EC 4.4.1.5). Catalysed by lactoylglutathione lyase: SPICUR_05315, SPICUR_08925.
  beta-D-Fructose 6-phosphate <=> alpha-D-Glucose 6-phosphate. alpha-D-Glucose 6-phosphate <=> beta-D-Fructose 6-phosphate (R02740, EC 5.3.1.9). Catalysed by glucose-6-phosphate isomerase: SPICUR_02755.
  2-Deoxy-D-ribose 5-phosphate <=> Deoxyribose. 2-Deoxy-D-ribose 5-phosphate + ADP <=> Deoxyribose + ATP (R02750, EC 2.7.1.15). Catalysed by ribokinase: SPICUR_02250.
  3-Oxoacyl-[acyl-carrier protein] <=> (3R)-3-Hydroxyacyl-[acyl-carrier protein]. (3R)-3-Hydroxyacyl-[acyl-carrier protein] + NADP+ <=> 3-Oxoacyl-[acyl-carrier protein] + NADPH + H+ (R02767, EC 1.1.1.100). Catalysed by 3-oxoacyl-[acyl-carrier protein] reductase: SPICUR_03705, SPICUR_04595, SPICUR_05170.
  (3R)-3-Hydroxyacyl-[acyl-carrier protein] <=> trans-2,3-Dehydroacyl-[acyl-carrier protein]. (3R)-3-Hydroxyacyl-[acyl-carrier protein] <=> trans-2,3-Dehydroacyl-[acyl-carrier protein] + H2O (R10208, EC 4.2.1.59). Catalysed by 3-hydroxyacyl-[acyl-carrier protein] dehydratase / trans-2-decenoyl-[acyl-carrier protein] isomerase: SPICUR_04475; 3-hydroxyacyl-[acyl-carrier-protein] dehydratase: SPICUR_04955.
  UDP-N-acetylmuramoyl-L-alanine <=> UDP-N-acetylmuramoyl-L-alanyl-D-glutamate. ATP + UDP-N-acetylmuramoyl-L-alanine + D-Glutamate <=> ADP + Orthophosphate + UDP-N-acetylmuramoyl-L-alanyl-D-glutamate (R02783, EC 6.3.2.9). Catalysed by UDP-N-acetylmuramoylalanine--D-glutamate ligase: SPICUR_07645.
  UDP-N-acetylmuramoyl-L-alanyl-gamma-D-glutamyl-L-lysine <=> UDPMurNAc(oyl-L-Ala-D-gamma-Glu-L-Lys-D-Ala-D-Ala). ATP + UDP-N-acetylmuramoyl-L-alanyl-gamma-D-glutamyl-L-lysine + D-Alanyl-D-alanine <=> ADP + Orthophosphate + UDPMurNAc(oyl-L-Ala-D-gamma-Glu-L-Lys-D-Ala-D-Ala) (R04573, EC 6.3.2.10). Catalysed by UDP-N-acetylmuramoyl-tripeptide--D-alanyl-D-alanine ligase: SPICUR_07655.
  UDPMurNAc(oyl-L-Ala-D-gamma-Glu-L-Lys-D-Ala-D-Ala) <=> MurAc(oyl-L-Ala-D-gamma-Glu-L-Lys-D-Ala-D-Ala)-diphospho-undecaprenol. UDPMurNAc(oyl-L-Ala-D-gamma-Glu-L-Lys-D-Ala-D-Ala) + di-trans,poly-cis-Undecaprenyl phosphate <=> UMP + MurAc(oyl-L-Ala-D-gamma-Glu-L-Lys-D-Ala-D-Ala)-diphospho-undecaprenol (R05629, EC 2.7.8.13). Catalysed by phospho-N-acetylmuramoyl-pentapeptide-transferase: mraY.
  MurAc(oyl-L-Ala-D-gamma-Glu-L-Lys-D-Ala-D-Ala)-diphospho-undecaprenol <=> Undecaprenyl-diphospho-N-acetylmuramoyl-(N-acetylglucosamine)-L-alanyl-gamma-D-glutamyl-L-lysyl-D-alanyl-D-alanine. MurAc(oyl-L-Ala-D-gamma-Glu-L-Lys-D-Ala-D-Ala)-diphospho-undecaprenol + UDP-N-acetyl-alpha-D-glucosamine <=> Undecaprenyl-diphospho-N-acetylmuramoyl-(N-acetylglucosamine)-L-alanyl-gamma-D-glutamyl-L-lysyl-D-alanyl-D-alanine + UDP (R05662, EC 2.4.1.227). Catalysed by UDP-N-acetylglucosamine--N-acetylmuramyl-(pentapeptide) pyrophosphoryl-undecaprenol N-acetylglucosamine transferase: SPICUR_07635.
  P1,P4-Bis(5'-xanthosyl) tetraphosphate <=> XTP. P1,P4-Bis(5'-xanthosyl) tetraphosphate + H2O <=> XTP + Xanthosine 5'-phosphate (R02805, EC 3.6.1.17). Catalysed by bis(5'-nucleosidyl)-tetraphosphatase: SPICUR_01430.
  XTP <=> Xanthosine 5'-phosphate. XTP + H2O <=> Xanthosine 5'-phosphate + Diphosphate (R02720, EC 3.6.1.66). Catalysed by XTP/dITP diphosphohydrolase: SPICUR_01520.
  5-Hydroxyindoleacetaldehyde <=> Serotonin. Serotonin + H2O + Oxygen <=> 5-Hydroxyindoleacetaldehyde + Ammonia + Hydrogen peroxide (R02908, EC 1.4.3.4). Catalysed by monoamine oxidase: SPICUR_05910.
  Pantetheine <=> Pantetheine 4'-phosphate. ATP + Pantetheine <=> ADP + Pantetheine 4'-phosphate (R02971, EC 2.7.1.33). Catalysed by type III pantothenate kinase: SPICUR_08600.
  UDP-N-acetylmuramoyl-L-alanine <=> UDP-N-acetylmuramate. ATP + UDP-N-acetylmuramate + L-Alanine <=> ADP + Orthophosphate + UDP-N-acetylmuramoyl-L-alanine (R03193, EC 6.3.2.8). Catalysed by UDP-N-acetylmuramate--alanine ligase: SPICUR_07630.
  3'-AMP <=> Adenosine. 3'-AMP + H2O <=> Adenosine + Orthophosphate (R01562, EC 3.1.3.6). Catalysed by 5'/3'-nucleotidase: SPICUR_04880.
  3'-UMP <=> Uridine. 3'-UMP + H2O <=> Uridine + Orthophosphate (R01877, EC 3.1.3.6). Catalysed by 5'/3'-nucleotidase: SPICUR_04880.
  Cyanate <=> Carbamate. Cyanate + H+ + HCO3- <=> CO2 + Carbamate (R03546, EC 4.2.1.104). Catalysed by cyanate lyase: SPICUR_05370.
  Carbamate <=> Carbamoyl phosphate. ATP + Carbamate <=> ADP + Carbamoyl phosphate (R01395, EC 6.3.5.5). Catalysed by carbamoyl-phosphate synthase large subunit: carB; carbamoyl-phosphate synthase small subunit: SPICUR_03160.
  L-Selenocysteine <=> L-Alanine + Hydrogen selenide. L-Selenocysteine + Reduced acceptor <=> Hydrogen selenide + L-Alanine + Acceptor (R03599, EC 4.4.1.16). Catalysed by cysteine desulfurase / selenocysteine lyase: SPICUR_03910.
  Hydrogen selenide <=> Selenophosphoric acid. ATP + Hydrogen selenide + H2O <=> AMP + Selenophosphoric acid + Orthophosphate (R03595, EC 2.7.9.3). Catalysed by selenide, water dikinase: SPICUR_01395.
  Aminoacetone <=> Methylglyoxal. Aminoacetone + H2O + Oxygen <=> Methylglyoxal + Ammonia + Hydrogen peroxide (R02529, EC 1.4.3.4). Catalysed by monoamine oxidase: SPICUR_05910.
  Phylloquinone <=> Phylloquinol. Phylloquinone + NADH + H+ <=> Phylloquinol + NAD+ (R03816, EC 1.6.5.2). Catalysed by NAD(P)H dehydrogenase (quinone): SPICUR_02625, SPICUR_08975.
  Glutaminyl-tRNA <=> L-Glutamyl-tRNA(Gln). Glutaminyl-tRNA + L-Glutamate + Orthophosphate + ADP <=> L-Glutamyl-tRNA(Gln) + L-Glutamine + ATP + H2O (R03905, EC 6.3.5.7). Catalysed by aspartyl-tRNA(Asn)/glutamyl-tRNA(Gln) amidotransferase subunit A: SPICUR_02140, SPICUR_07930; aspartyl-tRNA(Asn)/glutamyl-tRNA(Gln) amidotransferase subunit B: gatB (SPICUR_07925); aspartyl-tRNA(Asn)/glutamyl-tRNA(Gln) amidotransferase subunit C: SPICUR_07935.
  L-Glutamyl-tRNA(Gln) <=> L-Glutamate. ATP + L-Glutamate + tRNA(Gln) <=> AMP + Diphosphate + L-Glutamyl-tRNA(Gln) (R03651, EC 6.1.1.24). Catalysed by nondiscriminating glutamyl-tRNA synthetase: SPICUR_07155.
  3'-CMP <=> Cytidine. 3'-CMP + H2O <=> Cytidine + Orthophosphate (R02370, EC 3.1.3.6). Catalysed by 5'/3'-nucleotidase: SPICUR_04880.
  trans-3-Hydroxy-L-proline <=> 1-Pyrroline-2-carboxylate. trans-3-Hydroxy-L-proline <=> 1-Pyrroline-2-carboxylate + H2O (R04374, EC 4.2.1.77). Catalysed by trans-L-3-hydroxyproline dehydratase: SPICUR_06135.
  5-Hydroxykynurenamine <=> 4,6-Dihydroxyquinoline. 5-Hydroxykynurenamine + H2O + Oxygen <=> 4,6-Dihydroxyquinoline + Ammonia + Hydrogen peroxide + H2O (R04908, EC 1.4.3.4). Catalysed by monoamine oxidase: SPICUR_05910.
  Selenohomocysteine <=> L-Selenomethionine. Selenohomocysteine + 5-Methyltetrahydropteroyltri-L-glutamate <=> L-Selenomethionine + Tetrahydropteroyltri-L-glutamate (R09365, EC 2.1.1.13). Catalysed by 5-methyltetrahydrofolate--homocysteine methyltransferase: metH.
  L-Selenomethionine <=> Selenomethionyl-tRNA(Met). ATP + L-Selenomethionine + tRNA(Met) <=> AMP + Diphosphate + Selenomethionyl-tRNA(Met) (R04773, EC 6.1.1.10). Catalysed by methionyl-tRNA synthetase: SPICUR_02575.
  Guanosine 3'-phosphate <=> Guanosine. Guanosine 3'-phosphate + H2O <=> Guanosine + Orthophosphate (R02148, EC 3.1.3.6). Catalysed by 5'/3'-nucleotidase: SPICUR_04880.
  trans-3-Chloroallyl aldehyde <=> trans-3-Chloro-2-propene-1-ol. trans-3-Chloro-2-propene-1-ol + NAD+ <=> trans-3-Chloroallyl aldehyde + NADH + H+ (R05233, EC 1.1.1.1). Catalysed by S-(hydroxymethyl)glutathione dehydrogenase / alcohol dehydrogenase: SPICUR_00845.
  cis-3-Chloroallyl aldehyde <=> cis-3-Chloro-2-propene-1-ol. cis-3-Chloro-2-propene-1-ol + NAD+ <=> cis-3-Chloroallyl aldehyde + NADH + H+ (R05234, EC 1.1.1.1). Catalysed by S-(hydroxymethyl)glutathione dehydrogenase / alcohol dehydrogenase: SPICUR_00845.
  Chloroacetic acid <=> Glycolate. Chloroacetic acid + H2O <=> Glycolate + Hydrochloric acid (R05287, EC 3.8.1.2). Catalysed by 2-haloacid dehalogenase: SPICUR_00800.
  (R,R)-Tartaric acid <=> 2-Hydroxy-3-oxosuccinate. (R,R)-Tartaric acid + NAD+ <=> 2-Hydroxy-3-oxosuccinate + NADH + H+ (R06180, EC 1.1.1.93). Catalysed by tartrate dehydrogenase/decarboxylase / D-malate dehydrogenase: SPICUR_00680.
  (S)-2-Aminobutanoate <=> 2-Oxobutanoate. (S)-2-Aminobutanoate + 2-Oxoglutarate <=> 2-Oxobutanoate + L-Glutamate (R10991, EC 2.6.1.42). Catalysed by branched-chain amino acid aminotransferase: SPICUR_00565.
  (S)-2-Aminobutanoate <=> gamma-L-Glutamyl-L-2-aminobutyrate. ATP + L-Glutamate + (S)-2-Aminobutanoate <=> ADP + Orthophosphate + gamma-L-Glutamyl-L-2-aminobutyrate (R10993, EC 6.3.2.2). Catalysed by glutamate---cysteine ligase: SPICUR_03990.
  gamma-L-Glutamyl-L-2-aminobutyrate <=> Ophthalmate. ATP + gamma-L-Glutamyl-L-2-aminobutyrate + Glycine <=> ADP + Orthophosphate + Ophthalmate (R10994, EC 6.3.2.3). Catalysed by glutathione synthase: SPICUR_01735.
  Oxamate <=> Oxalate. Oxamate + H2O <=> Oxalate + Ammonia (R11617, EC 3.5.1.126). Catalysed by oxamate amidohydrolase: SPICUR_05525.
  H. pylori KDO2-lipid IVA <=> Stearoyl-KDO2-lipid IVA. Octadecanoyl-[acyl-carrier protein] + H. pylori KDO2-lipid IVA <=> Stearoyl-KDO2-lipid IVA + Acyl-carrier protein (R12193, EC 2.3.1.-). Catalysed by Kdo2-lipid IVA lauroyltransferase/acyltransferase: SPICUR_00575, SPICUR_00615.
  Acyl-[acyl-carrier protein] <=> Acyl phosphate. Acyl-[acyl-carrier protein] + Orthophosphate <=> Acyl phosphate + Acyl-carrier protein (R12240, EC 2.3.1.274). Catalysed by phosphate acyltransferase: SPICUR_04610.
  D-Cysteate <=> Pyruvate. D-Cysteate + H2O <=> Pyruvate + HSO3- + Ammonia (R13759). Catalysed by L-cysteate sulfo-lyase: SPICUR_05155.
  Acyl-[acyl-carrier protein] + Malonyl-[acyl-carrier protein] <=> 3-Oxoacyl-[acyl-carrier protein] + CO2 + Acyl-carrier protein (R02768, EC 2.3.1.179, 2.3.1.41). Catalysed by 3-oxoacyl-[acyl-carrier-protein] synthase I: SPICUR_04470; 3-oxoacyl-[acyl-carrier-protein] synthase II: SPICUR_04585.

Other genes on the map:
  SPICUR_08590: hypothetical protein [K00404; EC 7.1.1.9]
  SPICUR_08585: hypothetical protein [K00405]
  SPICUR_07725: hypothetical protein [K00411; EC 7.1.1.8]
  SPICUR_07720: hypothetical protein [K00412]
  SPICUR_07715: hypothetical protein [K00413]
  SPICUR_09520: hypothetical protein [K02108]
  SPICUR_09510: hypothetical protein [K02109]
  SPICUR_09515: F0F1 ATP synthase subunit C [K02110]
  SPICUR_09500: F0F1 ATP synthase subunit alpha [K02111; EC 7.1.2.2, 7.2.2.1]
  SPICUR_09490: F0F1 ATP synthase subunit beta [K02112; EC 7.1.2.2, 7.2.2.1]
  SPICUR_09505: hypothetical protein [K02113]
  SPICUR_09485: hypothetical protein [K02114]
  SPICUR_09495: hypothetical protein [K02115]
  SPICUR_01585: cytochrome oxidase subunit I [K02274; EC 7.1.1.9]
  SPICUR_01580: hypothetical protein [K02275; EC 7.1.1.9]
  SPICUR_01595: hypothetical protein [K02276; EC 7.1.1.9]
  SPICUR_00610: hypothetical protein [K02843; EC 2.4.99.24]
  SPICUR_09115: hypothetical protein [K02847; EC 2.4.99.26]
  SPICUR_09140: hypothetical protein [K02847; EC 2.4.99.26]
  SPICUR_07665: hypothetical protein [K03587; EC 3.4.16.4]
  SPICUR_01485: hypothetical protein [K05366; EC 2.4.99.28, 3.4.16.4]
  SPICUR_07955: hypothetical protein [K05515; EC 3.4.16.4]
  SPICUR_07975: hypothetical protein [K07258; EC 3.4.16.4]

Modules complete in this genome:
  Valine/isoleucine biosynthesis, pyruvate => valine / 2-oxobutanoate => isoleucine (M00019)
  Serine biosynthesis, glycerate-3P => serine (M00020)
  Shikimate pathway, phosphoenolpyruvate + erythrose-4P => chorismate (M00022)
  Tryptophan biosynthesis, chorismate => tryptophan (M00023)
  Riboflavin biosynthesis, plants and bacteria, GTP => riboflavin/FMN/FAD (M00125)
  Tetrahydrofolate biosynthesis, GTP => THF (M00126)
  Histidine biosynthesis, PRPP => histidine (M00026)
  Ornithine biosynthesis, glutamate => ornithine (M00028)
  De novo purine biosynthesis, PRPP + glutamine => IMP (M00048)
  Adenine ribonucleotide biosynthesis, IMP => ADP,ATP (M00049)
  Guanine ribonucleotide biosynthesis, IMP => GDP,GTP (M00050)
  Pyrimidine ribonucleotide biosynthesis, UMP => UDP/UTP,CDP/CTP (M00052)
  Deoxyribonucleotide biosynthesis, ADP/GDP/CDP/UDP => dATP/dGTP/dCTP/dUTP (M00053)
  beta-Oxidation, acyl-CoA synthesis (M00086)
  ADP-LDmanHep biosynthesis, sedoheptulose-7P => ADP-LDmanHep (M00064)
  NADH:quinone oxidoreductase, prokaryotes (M00144)
  Succinate dehydrogenase, prokaryotes (M00149)
  Citrate cycle, first carbon oxidation, oxaloacetate => 2-oxoglutarate (M00010)
  Citrate cycle, second carbon oxidation, 2-oxoglutarate => oxaloacetate (M00011)
  Glyoxylate cycle (M00012)
  Glycolysis, core module involving three-carbon compounds (M00002)
  Glycolysis (Embden-Meyerhof pathway), glucose => pyruvate (M00001)
  NAD biosynthesis, aspartate => quinolinate => NAD (M00115)
  Glutathione biosynthesis, glutamate => glutathione (M00118)
  Pentose phosphate pathway, non-oxidative phase, fructose-6P => ribose-5P (M00007)
  Entner-Doudoroff pathway, glucose-6P => glyceraldehyde-3P + pyruvate (M00008)
  Citrate cycle (TCA cycle, Krebs cycle) (M00009)
  Proline biosynthesis, glutamate => proline (M00015)
  Lysine biosynthesis, succinyl-DAP pathway, aspartate => lysine (M00016)
  Threonine biosynthesis, aspartate => homoserine => threonine (M00018)
  Coenzyme A biosynthesis, pantothenate => CoA (M00120)
  Heme biosynthesis, plants and bacteria, glutamate => heme (M00121)
  Lycopene biosynthesis, geranylgeranyl-PP => lycopene (M00097)
  Cytochrome bc1 complex respiratory unit (M00151)
  Cytochrome c oxidase, prokaryotes (M00155)
  UDP-Glc biosynthesis, Glc => UDP-Glc (M00549)
  Betaine biosynthesis, choline => betaine (M00555)
  Isoleucine biosynthesis, threonine => 2-oxobutanoate => isoleucine (M00570)
  F-type ATPase, prokaryotes and chloroplasts (M00157)
  Leucine biosynthesis, 2-oxoisovalerate => 2-oxoisocaproate (M00432)
  Fatty acid biosynthesis, initiation (M00082)
  Fatty acid biosynthesis, elongation (M00083)
  CAM (Crassulacean acid metabolism), dark (M00168)
  Pyruvate oxidation, pyruvate => acetyl-CoA (M00307)
  Phosphatidylcholine (PC) biosynthesis, PE => PC (M00091)
  Phosphatidylethanolamine (PE) biosynthesis, PA => PS => PE (M00093)
  Arginine biosynthesis, ornithine => arginine (M00844)
  Siroheme biosynthesis, glutamyl-tRNA => siroheme (M00846)
  Lipoic acid biosynthesis, plants and bacteria, octanoyl-ACP => dihydrolipoyl-E2/H (M00881)
  Pyrimidine deoxyribonucleotide biosynthesis, UDP => dTTP (M00938)
  Proline degradation, proline => glutamate (M00970)
  UDP-GlcNAc biosynthesis, prokaryotes, Fru-6P => UDP-GlcNAc (M00909)
  UDP-MurNAc biosynthesis, Fru-6P => UDP-MurNAc (M00995)
  UDP-GlcA/GalA biosynthesis, UDP-Glc => UDP-GlcA => UDP-GalA (M00999)
  UDP-MurNAc biosynthesis, anhMurNAc => UDP-MurNAc (M00996)
  Methylcitrate cycle (M00982)
  GDP-Man biosynthesis, Fru-6P => GDP-Man (M01000)

Related pathways:
  Glycolysis / Gluconeogenesis; Citrate cycle (TCA cycle); Pentose phosphate pathway; Pentose and glucuronate interconversions; Fructose and mannose metabolism; Galactose metabolism; Ascorbate and aldarate metabolism; Fatty acid biosynthesis; Fatty acid degradation; Ubiquinone and other terpenoid-quinone biosynthesis; Oxidative phosphorylation; Arginine biosynthesis; Purine metabolism; Pyrimidine metabolism; Alanine, aspartate and glutamate metabolism; Glycine, serine and threonine metabolism; Monobactam biosynthesis; Cysteine and methionine metabolism; Valine, leucine and isoleucine degradation; Valine, leucine and isoleucine biosynthesis; Lysine biosynthesis; Lysine degradation; Arginine and proline metabolism; Carbapenem biosynthesis; Histidine metabolism; Tyrosine metabolism; Phenylalanine metabolism; Tryptophan metabolism; Phenylalanine, tyrosine and tryptophan biosynthesis; Novobiocin biosynthesis; beta-Alanine metabolism; Taurine and hypotaurine metabolism; Selenocompound metabolism; Cyanoamino acid metabolism; D-Amino acid metabolism; Glutathione metabolism; Starch and sucrose metabolism; Amino sugar and nucleotide sugar metabolism; Streptomycin biosynthesis; Lipopolysaccharide biosynthesis; O-Antigen nucleotide sugar biosynthesis; O-Antigen repeat unit biosynthesis; Exopolysaccharide biosynthesis; Peptidoglycan biosynthesis; Teichoic acid biosynthesis; Glycerolipid metabolism; Inositol phosphate metabolism; Glycerophospholipid metabolism; Pyruvate metabolism; Chloroalkane and chloroalkene degradation; Naphthalene degradation; Glyoxylate and dicarboxylate metabolism; Propanoate metabolism; Butanoate metabolism; C5-Branched dibasic acid metabolism; One carbon pool by folate; Methane metabolism; Carbon fixation by Calvin cycle; Other carbon fixation pathways; Thiamine metabolism; Riboflavin metabolism; Vitamin B6 metabolism; Nicotinate and nicotinamide metabolism; Pantothenate and CoA biosynthesis; Biotin metabolism; Lipoic acid metabolism; Folate biosynthesis; Porphyrin metabolism; Terpenoid backbone biosynthesis; Carotenoid biosynthesis; Nitrogen metabolism; Sulfur metabolism; Biosynthesis of various plant secondary metabolites
